Anaplerotic Reactions in an organism or community that the file does not name
Subsystem of 1056_or_mb1_mdr_rdr_dp_mb2_lib_bz_fix (JorgeAEP/JorgeEspejel_MasterThesis), a genome-scale metabolic model of an organism or community that the file does not name. It holds 8 reactions and 9 genes.
The model file names no subsystems; reactions are grouped by the subsystem or pathway that their identifiers have in BiGG, VMH, KEGG or MetaCyc, so a group may be only a fragment of its pathway.

1. Isocitrate lyase (ICL), EC 4.1.3.1
   Isocitrate → Glyoxylate + Succinate  (cytosol)
   Genes: LGNGDG_03655
   Rhea 13245, 13246; KEGG R00479; MetaNetX MNXR100789

2. Malate synthase (MALS), EC 2.3.3.9
   Acetyl-CoA + Glyoxylate + H2O → CoA + H+ + L-Malate  (cytosol)
   Genes: LGNGDG_02258
   Rhea 18181, 18182; KEGG R00472; MetaNetX MNXR101347

3. Malic enzyme (NAD) (ME1), EC 1.1.1.38, 1.1.1.39
   L-Malate + NAD+ → CO2 + NADH + Pyruvate  (cytosol)
   Genes: LGNGDG_03420
   Rhea 12653, 12654; KEGG R00214; MetaNetX MNXR101446

4. Malic enzyme (NADP) (ME2), EC 1.1.1.40
   L-Malate + NADP+ → CO2 + NADPH + Pyruvate  (cytosol)
   Genes: LGNGDG_03420
   Rhea 18253, 18254; KEGG R00216; MetaNetX MNXR101443

5. Inorganic diphosphatase (PPA), EC 3.6.1.1
   H2O + Diphosphate → H+ + 2 Phosphate  (cytosol)
   Genes: LGNGDG_00507 or LGNGDG_00671 or LGNGDG_04078 or LGNGDG_04761
   Rhea 24576, 24577; KEGG R00004; MetaNetX MNXR100808

6. Inorganic triphosphatase (PPA2), EC 3.6.1.25
   H2O + Inorganic triphosphate → H+ + Phosphate + Diphosphate  (cytosol)
   Genes: LGNGDG_00507 or LGNGDG_00671 or LGNGDG_04078
   Rhea 14157, 14158; KEGG R00138; MetaNetX MNXR103069

7. Phosphoenolpyruvate carboxylase (PPC), EC 4.1.1.31
   CO2 + H2O + Phosphoenolpyruvate → H+ + Oxaloacetate + Phosphate  (cytosol)
   Genes: LGNGDG_03167
   Rhea 23072, 23073; KEGG R00345; MetaNetX MNXR103096

8. Phosphoenolpyruvate carboxykinase (PPCK), EC 4.1.1.49
   ATP + Oxaloacetate → ADP + CO2 + Phosphoenolpyruvate  (cytosol)
   Genes: LGNGDG_01854
   Rhea 18617, 18618; KEGG R00341; MetaNetX MNXR103099